L-tyrosine degradation III in an organism or community that the file does not name
Subsystem of filtered-Reactions.tbl (DriesClose/Validation-PaRMMoSaHN), a genome-scale metabolic model of an organism or community that the file does not name. It holds 17 reactions and 5 genes.

reaction | equation | compartment | EC | gene rule | PMID
rxn00543_c0: Ethanol:NAD+ oxidoreductase | NAD + Ethanol <=> H+ + NADH + Acetaldehyde | cytosol | 1.1.1.1 | KMAKEL_11665 | -
rxn00763_c0: Glycerol:NAD+ oxidoreductase | NAD + Glycerol <=> H+ + NADH + D-Glyceraldehyde | cytosol | 1.1.1.1 | KMAKEL_11665 | -
rxn01530_c0: Retinol:NAD+ oxidoreductase | NAD + Retinol <=> H+ + NADH + Retinal | cytosol | 1.1.1.1 | KMAKEL_11665 | -
rxn01710_c0: Propane-1,3-diol:NAD+ 1-oxidoreductase | H+ + NADH + Propanal <=> NAD + Optal | cytosol | 1.1.1.1 | KMAKEL_07150 or KMAKEL_11665 or KMAKEL_13690 or KMAKEL_18435 or KMAKEL_18440 | -
rxn01902_c0: Phenylethylalcohol:NAD+ oxidoreductase | NAD + 2-phenylethanol <=> H+ + NADH + alpha-Tolualdehyde | cytosol | 1.1.1.1 | KMAKEL_11665 | -
rxn02996_c0: 4-Hydroxyphenylethanol:NAD+ oxidoreductase | NAD + Tyrosol <=> H+ + NADH + 4-Hydroxyphenylacetaldehyde | cytosol | 1.1.1.1 | KMAKEL_11665 | -
rxn03282_c0: rxn03282 | NAD + 5beta-Cholestane-3alpha,7alpha,26-triol <=> H+ + NADH + 3alpha,7alpha-Dihydroxy-5beta-cholestan-26-al | cytosol | 1.1.1.1 | KMAKEL_11665 | -
rxn03333_c0: 3,4-Dihydroxyphenylethyleneglycol:NAD+ oxidoreductase | NAD + 3,4-Dihydroxyphenylethyleneglycol <=> H+ + NADH + 3,4-Dihydroxymandelaldehyde | cytosol | 1.1.1.1 | KMAKEL_11665 | -
rxn03955_c0: 3-Methylbutanol:NAD(P) oxidoreductase | NAD + Isoamyl alcohol <=> H+ + NADH + 3-Methylbutanal | cytosol | 1.1.1.1 | KMAKEL_11665 | -
rxn04726_c0: 1-hydroxymethylnaphthalene:NAD+ oxidoreductase | NAD + 1-Naphthalenemethanol <=> H+ + NADH + 1-Naphthaldehyde | cytosol | 1.1.1.1 | KMAKEL_11665 | -
rxn04736_c0: (2-naphthyl)methanol:NAD+ oxidoreductase | NAD + (2-Naphthyl)methanol <=> H+ + NADH + 2-Naphthaldehyde | cytosol | 1.1.1.1 | KMAKEL_11665 | -
rxn04908_c0: Trichloroethanol:NAD+ oxidoreductase | H+ + NADH + Chloral hydrate => H2O + NAD + Trichloroethanol | cytosol | 1.1.1.1 | KMAKEL_11665 | -
rxn11809_c0: alcophosphamide:NAD+ oxidoreductase | H+ + NADH + Aldophosphamide <=> NAD + Alcophosphamide | cytosol | 1.1.1.1 | KMAKEL_11665 | -
rxn11834_c0: 2-phenyl-1,3-propanediol monocarbamate:NAD+ oxidoreductase | NAD + 2-Phenyl-1,3-propanediol monocarbamate <=> H+ + NADH + 3-Carbamoyl-2-phenylpropionaldehyde | cytosol | 1.1.1.1 | KMAKEL_11665 | -
rxn11838_c0: 4-hydroxy-5-phenyltetrahydro-1,3-oxazin-2-one:NAD+ oxidoreductase | NAD + 4-Hydroxy-5-phenyltetrahydro-1,3-oxazin-2-one <=> H+ + NADH + 5-Phenyl-1,3-oxazinane-2,4-dione | cytosol | 1.1.1.1 | KMAKEL_11665 | -
rxn14054_c0: trans-3-Chloro-2-propene-1-ol:NAD+ oxidoreductase | NAD + trans-3-Chloro-2-propene-1-ol <=> H+ + NADH + 3-Chloroallyl aldehyde | cytosol | 1.1.1.1 | KMAKEL_11665 | -
rxn14089_c0: cis-3-Chloro-2-propene-1-ol:NAD+ oxidoreductase | NAD + cis-3-Chloro-2-propene-1-ol <=> H+ + NADH + cis-3-Chloroallyl aldehyde | cytosol | 1.1.1.1 | KMAKEL_11665 | -

Genes: KMAKEL_11665, KMAKEL_07150, KMAKEL_13690, KMAKEL_18435, KMAKEL_18440